One subsystem of EMBL GEMs Neisseria lactamica 020 06, a genome-scale metabolic model of Neisseria lactamica 020 06: 3 reactions and 3 genes.
The model file names no subsystems; reactions are grouped by the subsystem or pathway that their identifiers have in BiGG, VMH, KEGG or MetaCyc, so a group may be only a fragment of its pathway.

1. FRD5, EC 1.3.99.1
   Fumarate + Menaquinol 6 → Succinate + Menaquinone 6  (cytosol)

2. Pyruvate dehydrogenase (dihydrolipoamide dehydrogenase) reversible, EC 1.8.1.4
   NAD+ + Dihydrolipoamide → H+ + NADH + Lipoamide  (cytosol)
   Genes: WP_013449122.1 or WP_013449126.1

3. Oxoglutarate dehydrogenase (lipoamide), EC 1.2.4.2
   2-Oxoglutarate + H+ + Lipoamide ⇌ CO2 + S Succinyldihydrolipoamide  (cytosol)
   Genes: WP_003712220.1

Genes: WP_003712220.1, WP_013449122.1, WP_013449126.1

Subsystem: TCA cycle